Ubiquinone and other terpenoid-quinone biosynthesis in Blattabacterium sp. (Blattella germanica) str. Bge
Subsystem of KBase model GCF_000022605.2, a genome-scale metabolic model of Blattabacterium sp. (Blattella germanica) str. Bge. It holds 14 reactions and 8 genes.
The model file names no subsystems; reactions are grouped by the subsystem or pathway that their identifiers have in BiGG, VMH, KEGG or MetaCyc, so a group may be only a fragment of its pathway.

- 2-Oxoglutarate + L-Tyrosine <-> L-Glutamate + p-hydroxyphenylpyruvate in the cytosol. L-Tyrosine:2-oxoglutarate aminotransferase (EC 2.6.1.1, 2.6.1.5, 2.6.1.57), encoded by (BLBBGE_RS01680 and BLBBGE_RS01745) or BLBBGE_RS01680 or BLBBGE_RS02150.
- Chorismate <-> Isochorismate in the cytosol. Chorismate hydroxymutase (EC 5.4.4.2, 5.4.99.6), encoded by BLBBGE_RS00945.
- 2-Oxoglutarate + H+ + Isochorismate -> CO2 + 2-Succinyl-5-enolpyruvyl-6-hydroxy-3-cyclohexene-1-carboxylate in the cytosol. 2-succinyl-5-enolpyruvyl-6-hydroxy-3-cyclohexene-1-carboxylate synthase (EC 2.2.1.9), encoded by BLBBGE_RS00275.
- 2-Succinyl-5-enolpyruvyl-6-hydroxy-3-cyclohexene-1-carboxylate -> Pyruvate + SHCHC in the cytosol. 2-succinyl-6-hydroxy-2,4-cyclohexadiene-1-carboxylate synthase (EC 4.2.99.20), no gene assigned.
- SHCHC -> H2O + Succinylbenzoate in the cytosol. (1R,6R)-6-hydroxy-2-succinylcyclohexa-2,4-diene-1-carboxylate hydrolyase (2-succinylbenzoate-forming) (EC 4.2.1.113), encoded by BLBBGE_RS01325.
- ATP + CoA + Succinylbenzoate -> PPi + AMP + H+ + Succinylbenzoyl-CoA in the cytosol. O-Succinylbenzoate:CoA ligase (AMP-forming) (EC 6.2.1.26), encoded by BLBBGE_RS01330.
- Succinylbenzoyl-CoA -> CoA + 1-4-Dihydroxy-2-naphthoate in the cytosol. O-Succinylbenzoyl-CoA 1,4-dihydroxy-2-naphthoate-lyase (EC 4.1.3.36), encoded by BLBBGE_RS01310.
- H+ + Succinylbenzoyl-CoA -> H2O + 1,4-Dihydroxy-2-naphthoyl-CoA in the cytosol. 4-(2-carboxyphenyl)-4-oxobutanoyl-CoA dehydratase (cyclizing) (EC 4.1.3.36), encoded by BLBBGE_RS01310.
- S-Adenosyl-L-methionine + 2-Octaprenyl-6-methoxy-1,4-benzoquinone -> S-Adenosyl-homocysteine + H+ + 2-Octaprenyl-3-methyl-6-methoxy-1,4-benzoquinone in the cytosol. rxn03397_c0 (EC 2.1.1.201), no gene assigned.
- NADPH + O2 + H+ + 2-Octaprenyl-3-methyl-6-methoxy-1,4-benzoquinone -> H2O + NADP + 2-Octaprenyl-3-methyl-5-hydroxy-6-methoxy-1,4-benzoquinone in the cytosol. 2-Octaprenyl-3-methyl-6-methoxy-1,4-benzoquinone ,NADPH2:oxygen oxidoreductase (EC 1.14.13.-), no gene assigned.
- S-Adenosyl-L-methionine + 2-Octaprenyl-3-methyl-5-hydroxy-6-methoxy-1,4-benzoquinone -> S-Adenosyl-homocysteine + H+ + Ubiquinone-8 in the cytosol. 3-demethylubiquinone-9 3-o-methyltransferase (EC 2.1.1.64), no gene assigned.
- S-Adenosyl-L-methionine + 2-Octaprenyl-6-hydroxyphenol -> S-Adenosyl-homocysteine + H+ + 2-Octaprenyl-6-methoxyphenol in the cytosol. S-adenosyl-L-methionine:3-(all-trans-octaprenyl)benzene-1,2-diol 2-O-methyltransferase (EC 2.1.1.222), no gene assigned.
- 4-Hydroxybenzoate + Farnesylfarnesylgeraniol -> PPi + H+ + 3-Octaprenyl-4-hydroxybenzoate in the cytosol. all-trans-octaprenyl-diphosphate:4-hydroxybenzoate 3-octaprenyltransferase (EC 2.5.1.-, 2.5.1.39), no gene assigned.
- H+ + 3-Octaprenyl-4-hydroxybenzoate -> CO2 + 2-Octaprenylphenol in the cytosol. 3-octaprenyl-4-hydroxybenzoate carboxy-lyase (EC 4.1.1.-), no gene assigned.